Pyrimidine metabolism in Bacillus thuringiensis
Subsystem of 1428.0 (lanl/friendlyNets), a genome-scale metabolic model of Bacillus thuringiensis. It holds 65 reactions and 54 genes.
The model file names no subsystems; reactions are grouped by the subsystem or pathway that their identifiers have in BiGG, VMH, KEGG or MetaCyc, so a group may be only a fragment of its pathway.

1. ATP:CMP phosphotransferase (rxn00364_c0), EC 2.7.4.14, 2.7.4.25
   CMP + ATP + H+ <-> CDP + ADP  (cytosol)
   Genes: WP_000361254.1

2. 2'-Deoxycytidine diphosphate:oxidized-thioredoxin 2'-oxidoreductase (rxn06076_c0), EC 1.17.4.1
   CDP + trdrd -> H2O + dCDP + trdox  (cytosol)
   Genes: (WP_232296707.1 or WP_001203025.1) and (WP_000634706.1 or WP_000959447.1) and (WP_001215843.1 or WP_000019971.1)

3. ATP:dCDP phosphotransferase (rxn01673_c0), EC 2.7.4.6
   dCDP + ATP <-> dCTP + ADP  (cytosol)
   Genes: WP_000415883.1

4. dCTP:cytidine 5'-phosphotransferase (rxn01705_c0), EC 2.7.1.48
   Cytidine + dCTP <-> CMP + H+ + dCDP  (cytosol)
   Genes: WP_000537080.1 or WP_130055245.1 or WP_000106089.1

5. ATP:dCMP phosphotransferase (rxn01219_c0), EC 2.7.4.14, 2.7.4.25
   dCMP + ATP + H+ <-> ADP + dCDP  (cytosol)
   Genes: WP_000361254.1

6. dCTP:uridine 5'-phosphotransferase (rxn01674_c0), EC 2.7.1.48
   Uridine + dCTP <-> H+ + UMP + dCDP  (cytosol)
   Genes: WP_000537080.1 or WP_130055245.1 or WP_000106089.1

7. dATP:uridine 5'-phosphotransferase (rxn01129_c0), EC 2.7.1.48
   dATP + Uridine <-> dADP + H+ + UMP  (cytosol)
   Genes: WP_000537080.1 or WP_130055245.1 or WP_000106089.1

8. Uridine 5'-monophosphate phosphohydrolase (rxn00708_c0), EC 3.1.3.5
   H2O + UMP -> Phosphate + Uridine  (cytosol)
   Genes: WP_000265545.1 or WP_000913770.1 or WP_003256889.1

9. dTTP:uridine 5'-phosphotransferase (rxn01516_c0), EC 2.7.1.48
   Uridine + TTP -> H+ + UMP + dTDP  (cytosol)
   Genes: WP_000537080.1 or WP_130055245.1 or WP_000106089.1

10. dGTP:uridine 5'-phosphotransferase (rxn01370_c0), EC 2.7.1.48
   dGTP + Uridine <-> H+ + UMP + dGDP  (cytosol)
   Genes: WP_000537080.1 or WP_130055245.1 or WP_000106089.1

11. ATP:UMP phosphotransferase (rxn00119_c0), EC 2.7.4.14, 2.7.4.22, 2.7.4.4
   ATP + H+ + UMP <-> ADP + UDP  (cytosol)
   Genes: WP_000042669.1 or WP_001248060.1

12. dUTP:uridine 5'-phosphotransferase (rxn01679_c0), EC 2.7.1.48
   Uridine + dUTP <-> H+ + UMP + dUDP  (cytosol)
   Genes: WP_000537080.1 or WP_130055245.1 or WP_000106089.1

13. ITP:uridine 5'-phosphotransferase (rxn00715_c0), EC 2.7.1.48
   ITP + Uridine <-> H+ + IDP + UMP  (cytosol)
   Genes: WP_000537080.1

14. ITP:cytidine 5'-phosphotransferase (rxn00707_c0), EC 2.7.1.48
   ITP + Cytidine <-> IDP + CMP + H+  (cytosol)
   Genes: WP_000537080.1

15. dUTP:cytidine 5'-phosphotransferase (rxn01706_c0), EC 2.7.1.48
   dUTP + Cytidine <-> dUDP + CMP + H+  (cytosol)
   Genes: WP_000537080.1 or WP_130055245.1 or WP_000106089.1

16. ATP:dUDP phosphotransferase (rxn01678_c0), EC 2.7.4.6
   ATP + dUDP <-> ADP + dUTP  (cytosol)
   Genes: WP_000415883.1

17. dUTP nucleotidohydrolase (rxn01519_c0), EC 3.6.1.19, 3.6.1.23
   H2O + dUTP -> PPi + 2 H+ + dUMP  (cytosol)
   Genes: WP_001023489.1

18. ATP:dUMP phosphotransferase (rxn01517_c0), EC 2.7.4.4, 2.7.4.9
   ATP + H+ + dUMP <-> ADP + dUDP  (cytosol)
   Genes: WP_000677218.1 or WP_000583728.1 or WP_000096686.1

19. 2'-Deoxyuridine 5'-monophosphate phosphohydrolase (rxn01521_c0), EC 3.1.3.5
   H2O + dUMP -> Phosphate + Deoxyuridine  (cytosol)
   Genes: WP_000265545.1 or WP_000913770.1 or WP_003256889.1

20. ATP:deoxyuridine 5'-phosphotransferase (rxn01518_c0), EC 2.7.1.21
   ATP + Deoxyuridine -> ADP + H+ + dUMP  (cytosol)
   Genes: WP_000280851.1 or WP_001151669.1

21. 5,10-Methylenetetrahydrofolate:dUMP C-methyltransferase (rxn01520_c0), EC 2.1.1.45
   5-10-Methylenetetrahydrofolate + dUMP -> dTMP + Dihydrofolate  (cytosol)
   Genes: WP_000679602.1 or WP_001173852.1

22. Thymidylate 5'-phosphohydrolase (rxn01145_c0), EC 3.1.3.35, 3.1.3.5
   dTMP + H2O -> Phosphate + Thymidine  (cytosol)
   Genes: WP_003256889.1 or WP_000265545.1 or WP_000913770.1

23. thymidine:phosphate deoxy-alpha-D-ribosyltransferase (rxn01146_c0), EC 2.4.2.2, 2.4.2.4
   Phosphate + Thymidine <-> Thymine + deoxyribose-1-phosphate  (cytosol)
   Genes: WP_001243069.1 or WP_014895216.1

24. deoxyuridine:orthophosphate 2-deoxy-D-ribosyltransferase (rxn01799_c0), EC 2.4.2.1, 2.4.2.23, 2.4.2.3
   Phosphate + Deoxyuridine <-> Uracil + deoxyribose-1-phosphate  (cytosol)
   Genes: WP_001243069.1 or WP_014895216.1 or WP_000110699.1 or WP_001078446.1

25. UMP:diphosphate phospho-alpha-D-ribosyltransferase (rxn00711_c0), EC 2.4.2.9
   Uracil + PRPP -> PPi + H+ + UMP  (cytosol)
   Genes: WP_001156491.1 and WP_000517539.1

26. Uridine:phosphate alpha-D-ribosyltransferase (rxn01366_c0), EC 2.4.2.2, 2.4.2.3
   Phosphate + Uridine <-> Uracil + Ribose 1-phosphate  (cytosol)
   Genes: WP_001243069.1 or WP_014895216.1

27. Cytidine:orthophosphate alpha-D-ribosyltransferase (rxn01648_c0), EC 2.4.2.2
   Phosphate + Cytidine <-> Cytosine + Ribose 1-phosphate  (cytosol)
   Genes: WP_001243069.1 or WP_014895216.1

28. ATP:thymidine 5'-phosphotransferase (rxn01143_c0), EC 2.7.1.21
   ATP + Thymidine -> ADP + H+ + dTMP  (cytosol)
   Genes: WP_000280851.1 or WP_001151669.1

29. ATP:dTMP phosphotransferase (rxn01513_c0), EC 2.7.4.12, 2.7.4.13, 2.7.4.9
   ATP + H+ + dTMP <-> ADP + dTDP  (cytosol)
   Genes: WP_000677218.1 or WP_000583728.1 or WP_000096686.1

30. ATP:dTDP phosphotransferase (rxn01512_c0), EC 2.7.4.6
   ATP + dTDP <-> ADP + TTP  (cytosol)
   Genes: WP_000415883.1

31. dTTP:cytidine 5'-phosphotransferase (rxn01515_c0), EC 2.7.1.48
   TTP + Cytidine -> CMP + H+ + dTDP  (cytosol)
   Genes: WP_000537080.1 or WP_130055245.1 or WP_000106089.1

32. dGTP:cytidine 5'-phosphotransferase (rxn01510_c0), EC 2.7.1.48
   dGTP + Cytidine <-> CMP + H+ + dGDP  (cytosol)
   Genes: WP_000537080.1 or WP_130055245.1 or WP_000106089.1

33. UTP:uridine 5'-phosphotransferase (rxn00712_c0), EC 2.7.1.48
   UTP + Uridine -> UDP + H+ + UMP  (cytosol)
   Genes: WP_000537080.1 or WP_130055245.1 or WP_000106089.1

34. GTP:uridine 5'-phosphotransferase (rxn00713_c0), EC 2.7.1.48
   GTP + Uridine -> GDP + H+ + UMP  (cytosol)
   Genes: WP_000537080.1

35. ATP:uridine 5'-phosphotransferase (rxn00709_c0), EC 2.7.1.48
   ATP + Uridine -> ADP + H+ + UMP  (cytosol)
   Genes: WP_000537080.1

36. dATP:cytidine 5'-phosphotransferase (rxn01128_c0), EC 2.7.1.48
   dATP + Cytidine <-> CMP + H+ + dADP  (cytosol)
   Genes: WP_000537080.1 or WP_130055245.1 or WP_000106089.1

37. NADPH:oxidized-thioredoxin oxidoreductase (rxn05289_c0), EC 1.6.4.5, 1.8.1.9
   NADPH + H+ + trdox <-> NADP + trdrd  (cytosol)
   Genes: WP_001168517.1 or WP_001288077.1 or WP_000829785.1 or WP_001070938.1

38. 2'-Deoxyuridine 5'-triphosphate:oxydized-thioredoxin 2'-oxidoreductase (rxn05235_c0), EC 1.17.4.2
   trdrd + CTP -> trdox + H2O + dCTP  (cytosol)
   Genes: WP_000940083.1 or WP_001097636.1

39. 2'-Deoxyuridine 5'-triphosphate:oxydized-thioredoxin 2'-oxidoreductase (rxn05236_c0), EC 1.17.4.2
   UTP + trdrd -> H2O + dUTP + trdox  (cytosol)
   Genes: WP_000940083.1 or WP_001097636.1

40. 2'-Deoxyuridine 5'-diphosphate:oxidized-thioredoxin 2'-oxidoreductase (rxn06075_c0), EC 1.17.4.1
   UDP + trdrd -> H2O + dUDP + trdox  (cytosol)
   Genes: (WP_232296707.1 or WP_001203025.1) and (WP_000634706.1 or WP_000959447.1) and (WP_001215843.1 or WP_000019971.1)

41. ATP:CDP phosphotransferase (rxn00409_c0), EC 2.7.4.6
   ATP + CDP <-> ADP + CTP  (cytosol)
   Genes: WP_000415883.1

42. CTP diphosphohydrolase (diphosphate-forming) (rxn00367_c0), EC 3.6.1.-, 3.6.1.65, 3.6.1.8
   H2O + CTP -> PPi + CMP + 2 H+  (cytosol)
   Genes: WP_000014234.1

43. ATP:2'-deoxy-5-hydroxymethylcytidine-5'-diphosphate phosphotransferase (rxn00107_c0), EC 2.7.4.6
   2'-Deoxy-5-hydroxymethylcytidine-5'-diphosphate + ATP -> 2'-Deoxy-5-hydroxymethylcytidine-5'-triphosphate + ADP  (cytosol)
   Genes: WP_000415883.1

44. (S)-Dihydroorotate amidohydrolase (rxn01465_c0), EC 3.5.2.3
   S-Dihydroorotate + H2O <-> N-Carbamoyl-L-aspartate + H+  (cytosol)
   Genes: WP_001108387.1

45. 2',3'-Cyclic CMP 3'-nucleotidohydrolase (rxn02762_c0), EC 3.1.4.16
   2',3'-Cyclic CMP + H2O -> 3'-CMP + H+  (cytosol)
   Genes: WP_000437466.1 or WP_130055213.1 or WP_014895270.1

46. Cytidine-5'-monophosphate phosphohydrolase (rxn00363_c0), EC 3.1.3.5, 3.1.3.91
   H2O + CMP -> Phosphate + Cytidine  (cytosol)
   Genes: WP_003256889.1 or WP_000265545.1 or WP_000913770.1

47. GTP:cytidine 5'-phosphotransferase (rxn00369_c0), EC 2.7.1.-, 2.7.1.48
   GTP + Cytidine -> GDP + CMP + H+  (cytosol)
   Genes: WP_000537080.1

48. ATP:cytidine 5'-phosphotransferase (rxn00365_c0), EC 2.7.1.-, 2.7.1.213, 2.7.1.48
   ATP + Cytidine -> ADP + CMP + H+  (cytosol)
   Genes: WP_000537080.1

49. UTP:cytidine 5'-phosphotransferase (rxn00368_c0), EC 2.7.1.48
   UTP + Cytidine -> UDP + CMP + H+  (cytosol)
   Genes: WP_000537080.1

50. Cytidine aminohydrolase (rxn01368_c0), EC 3.5.4.5
   H2O + H+ + Cytidine -> NH3 + Uridine  (cytosol)
   Genes: WP_001086287.1 or WP_000358519.1

51. 2',3'-Cyclic UMP 3'-nucleotidohydrolase (rxn02522_c0), EC 3.1.4.16
   2',3'-Cyclic UMP + H2O -> 3'-UMP + H+  (cytosol)
   Genes: WP_000437466.1 or WP_130055213.1 or WP_014895270.1

52. P1,P4-bis(5'-uridyl)-tetraphosphate uridylohydrolase (rxn00714_c0), EC 3.6.1.17
   UppppU + H2O -> UTP + H+ + UMP  (cytosol)
   Genes: WP_000872690.1

53. Uridine triphosphate pyrophosphohydrolase (rxn00463_c0), EC 3.6.1.19, 3.6.1.8
   H2O + UTP -> PPi + 2 H+ + UMP  (cytosol)
   Genes: WP_000014234.1

54. UTP:L-glutamine amido-ligase (ADP-forming) (rxn00412_c0), EC 6.3.4.2
   H2O + ATP + L-Glutamine + UTP -> ADP + Phosphate + L-Glutamate + CTP + 2 H+  (cytosol)
   Genes: WP_000170448.1

55. UTP:ammonia ligase(ADP-forming) (rxn00410_c0), EC 6.3.4.2
   ATP + NH3 + UTP -> ADP + Phosphate + CTP + 2 H+  (cytosol)
   Genes: WP_000170448.1

56. ATP:UDP phosphotransferase (rxn00117_c0), EC 2.7.4.6
   ATP + UDP <-> ADP + UTP  (cytosol)
   Genes: WP_000415883.1

57. hydrogen-carbonate:L-glutamine amido-ligase (ADP-forming, carbamate-phosphorylating) (rxn00414_c0), EC 6.3.5.5
   H2O + 2 ATP + L-Glutamine + H2CO3 -> 2 ADP + Phosphate + L-Glutamate + 2 H+ + Carbamoylphosphate  (cytosol)
   Genes: WP_001126145.1 and WP_000828669.1

58. Carbamoyl-phosphate:L-aspartate carbamoyltransferase (rxn01018_c0), EC 2.1.3.2
   L-Aspartate + Carbamoylphosphate -> Phosphate + H+ + N-Carbamoyl-L-aspartate  (cytosol)
   Genes: WP_000018846.1

59. (S)-dihydroorotate:NAD+ oxidoreductase (rxn01361_c0), EC 1.3.1.14, 1.3.3.2
   NAD + S-Dihydroorotate <-> NADH + H+ + Orotate  (cytosol)
   Genes: WP_000983355.1 or WP_130055205.1

60. Orotidine-5'-phosphate:diphosphate phospho-alpha-D-ribosyl-transferase (rxn01362_c0), EC 2.4.2.10
   Orotate + PRPP -> PPi + H+ + Orotidylic acid  (cytosol)
   Genes: WP_000711463.1

61. orotidine-5'-phosphate carboxy-lyase (UMP-forming) (rxn00710_c0), EC 4.1.1.23
   Orotidylic acid + H+ -> UMP + CO2  (cytosol)
   Genes: WP_000083509.1

62. 2'-Deoxycytidine 5'-monophosphate phosphohydrolase (rxn01218_c0), EC 3.1.3.-, 3.1.3.5
   H2O + dCMP -> Deoxycytidine + Phosphate  (cytosol)
   Genes: WP_003256889.1 or WP_000265545.1 or WP_000913770.1

63. ATP:deoxycitidine 5'-phosphotransferase (rxn01220_c0), EC 2.7.1.145, 2.7.1.74
   ATP + Deoxycytidine -> ADP + H+ + dCMP  (cytosol)
   Genes: WP_001053585.1

64. dCMP aminohydrolase (rxn01217_c0), EC 3.5.4.12
   H2O + H+ + dCMP -> dUMP + NH3  (cytosol)
   Genes: WP_000439773.1

65. Deoxycytidine aminohydrolase (rxn01800_c0), EC 3.5.4.14, 3.5.4.5
   H2O + H+ + Deoxycytidine -> NH3 + Deoxyuridine  (cytosol)
   Genes: WP_001086287.1 or WP_000358519.1

Genes: WP_000361254.1, WP_000415883.1, WP_000537080.1, WP_130055245.1, WP_000106089.1, WP_003256889.1, WP_000265545.1, WP_000913770.1, WP_000940083.1, WP_001097636.1, WP_000083509.1, WP_000439773.1, WP_000711463.1, WP_001108387.1, WP_001053585.1, WP_000437466.1, WP_130055213.1, WP_014895270.1, WP_000014234.1, WP_001243069.1, WP_014895216.1, WP_000280851.1, WP_001151669.1, WP_001156491.1, WP_000517539.1, WP_000170448.1, WP_000018846.1, WP_000872690.1, WP_001126145.1, WP_000828669.1, WP_000983355.1, WP_130055205.1, WP_000677218.1, WP_000583728.1, WP_000096686.1, WP_001086287.1, WP_000358519.1, WP_232296707.1, WP_001203025.1, WP_000634706.1, WP_000959447.1, WP_001215843.1, WP_000019971.1, WP_000042669.1, WP_001248060.1, WP_000110699.1, WP_001078446.1, WP_001023489.1, WP_001168517.1, WP_001288077.1, WP_000829785.1, WP_001070938.1, WP_000679602.1, WP_001173852.1